Porphyrin and chlorophyll metabolism in Elusimicrobium minutum (strain Pei191)
Subsystem of Path2Models BMID000000140931, a genome-scale metabolic model of Elusimicrobium minutum (strain Pei191). It holds 5 reactions and 4 genes.
The model assigns no subsystems; reactions are grouped by the KEGG pathway of their KEGG reaction, so a group may be only a fragment of its pathway. Arrows are two-way because the pipeline did not curate directions.

- ATP + L-glutamate + tRNA(Glu) <-> diphosphate(3-) + AMP + L-glutamyl-tRNA(Glu) in the intracellular. L-glutamate:tRNA(Glu) ligase (AMP-forming) (EC 6.1.1.17, 6.1.1.24), encoded by Emin_0083 or MetaCyc_GHM0_84_MONOMER.
- 4 H(+) + uroporphyrinogen III(8-) <-> 4 CO(2) + coproporphyrinogen III(4-) in the intracellular. Uroporphyrinogen-III carboxy-lyase (EC 4.1.1.37), no gene assigned.
- 2 CO(2) + 2 5'-deoxyadenosine + protoporphyrinogen(2-) + 2 L-methionine zwitterion <-> 2 S-adenosyl-L-methionine + coproporphyrinogen III(4-) in the intracellular. coproporphyrinogen-III:S-adenosyl-L-methionine oxidoreductase(decarboxylating) (EC 1.3.99.22), encoded by Emin_0055 or MetaCyc_GHM0_56_MONOMER.
- 2 H(+) + dioxygen + coproporphyrinogen III(4-) <-> 2 CO(2) + 2 H2O + protoporphyrinogen(2-) in the intracellular. Coproporphyrinogen:oxygen oxidoreductase(decarboxylating) (EC 1.3.3.3), encoded by Emin_0055.
- 2 H(+) + heme b <-> Fe(2+) + Protoporphyrin in the intracellular. protoheme ferro-lyase (protoporphyrin-forming) (EC 4.99.1.1), no gene assigned.

Genes: Emin_0055, MetaCyc_GHM0_56_MONOMER, Emin_0083, MetaCyc_GHM0_84_MONOMER